Aminosugar metabolism in Lactobacillus delbrueckii subsp. bulgaricus ATCC 11842
Subsystem of AGORA 1.03 Lactobacillus delbrueckii subsp. bulgaricus ATCC 11842, a genome-scale metabolic model of Lactobacillus delbrueckii subsp. bulgaricus ATCC 11842. It holds 10 reactions and 10 genes.

1. N-Acetylglucosamine-6-Phosphate Deacetylase, EC 3.5.1.25
   N-acetyl-D-glucosamine 6-phosphate(2-) + Water => acetate + D-Glucosamine 6-phosphate  (cytosol)
   Genes: 390333.10.peg.180

2. Glucosamine-6-Phosphate Deaminase, EC 3.5.99.6
   D-Glucosamine 6-phosphate + Water => D-Fructose 6-phosphate + Ammonium  (cytosol)
   Genes: 390333.10.peg.1968

3. Glutamine-Fructose-6-Phosphate Transaminase, EC 2.6.1.16
   D-Fructose 6-phosphate + L-glutamine => D-Glucosamine 6-phosphate + L-glutamate(1-)  (cytosol)
   Genes: 390333.10.peg.448

4. UDP-N-Acetylglucosamine Diphosphorylase, EC 2.7.7.23
   N-Acetyl-D-glucosamine 1-phosphate + proton + UTP => Diphosphate + UDP-N-acetyl-alpha-D-glucosamine(2-)  (cytosol)
   Genes: 390333.10.peg.315

5. UDP-N-acetylglucosamine 2-epimerase, EC 5.1.3.14
   UDP-N-acetyl-alpha-D-glucosamine(2-) <=> UDP-N-acetyl-D-mannosamine  (cytosol)
   Genes: 390333.10.peg.507

6. beta-1,4-N-acetylmannosaminyltransferase
   UDP-N-acetyl-D-mannosamine + Undecaprenyl diphospho N-acetyl-glucosamine <=> N-Acetyl-beta-D-mannosaminyl-1,4-N-acetyl-D- glucosaminyldiphosphoundecaprenol + proton + UDP  (cytosol)
   Genes: 390333.10.peg.410

7. UDP-N-acetyl-D-glucosamine 2-epimerase (Hydrolysis), EC 3.2.1.183, 5.1.3.14, 5.1.3.7
   Water + UDP-N-acetyl-alpha-D-glucosamine(2-) <=> N-acetyl-D-mannosamine + proton + UDP  (cytosol)
   Genes: 390333.10.peg.507

8. UDP-N-Acetylglucosamine 4-Epimerase, EC 5.1.3.2, 5.1.3.7
   UDP-N-acetyl-alpha-D-glucosamine(2-) <=> UDP-N-acetyl-D-galactosamine(2-)  (cytosol)
   Genes: 390333.10.peg.1640

9. UDP-N-acetylglucosamine 1-carboxyvinyltransferase (EC 2.5.1.7)
   Phosphoenolpyruvate + UDP-N-acetyl-alpha-D-glucosamine(2-) <=> hydrogenphosphate + UDP-N-acetyl-3-O-(1-carboxyvinyl)-D-glucosamine  (cytosol)
   Genes: 390333.10.peg.322

10. UDPgalactopyranose mutase, EC 5.4.99.9
   UDP-D-galactose(2-) => UDP-D-galacto-1,4-furanose  (cytosol)
   Genes: 390333.10.peg.1757 or 390333.10.peg.1801

Genes: 390333.10.peg.180, 390333.10.peg.1968, 390333.10.peg.448, 390333.10.peg.410, 390333.10.peg.507, 390333.10.peg.1640, 390333.10.peg.322, 390333.10.peg.315, 390333.10.peg.1757, 390333.10.peg.1801